AGORA2 Escherichia coli 99 1762: Taurine and hypotaurine metabolism
Organism: Escherichia coli 99 1762
3 reactions and 7 genes.

reaction | equation | compartment | EC | gene rule | PMID
LCYSTCBOXL: 3-Sulfoalanine Carboxy-Lyase | L-cysteate(1-) + H+ → CO2 + Taurine | cytosol | 4.1.1.15, 4.1.1.29 | WP_000978640.1 or WP_001295380.1 | -
TAUAT: L-arginine:taurine amidinotransferase | L-arginine + Taurine ⇌ Ornithine + Taurocyamine | cytosol | - | BC32_RS18730 or BC32_RS08805 or BC32_RS22950 or BC32_RS00110 | -
r0381: Hypotaurine:NAD+ Oxidoreductase | H2O + Hypotaurine + NAD+ ⇌ H+ + NADH + Taurine | cytosol | - | WP_000160811.1 | -

Genes: WP_000978640.1, WP_001295380.1, BC32_RS18730, BC32_RS08805, BC32_RS22950, BC32_RS00110, WP_000160811.1